The Consensus Genome-Scale Metabolic Model of Yeast (laksherthanlife/model-frederick): Transport [vm, ce]
Organism: Saccharomyces cerevisiae S288C
8 reactions.

1. 1-phosphatidyl-1D-myo-inositol 3,5-bisphosphate (1-16:0, 2-16:1) transport, vacuolar membrane-cell envelope (r_3949)
   1-phosphatidyl-1D-myo-inositol 3,5-bisphosphate (1-16:0, 2-16:1) [vacuolar membrane] ⇌ 1-phosphatidyl-1D-myo-inositol 3,5-bisphosphate (1-16:0, 2-16:1) [cell envelope]

2. 1-phosphatidyl-1D-myo-inositol 3,5-bisphosphate (1-16:1, 2-16:1) transport, vacuolar membrane-cell envelope (r_3950)
   1-phosphatidyl-1D-myo-inositol 3,5-bisphosphate (1-16:1, 2-16:1) [vacuolar membrane] ⇌ 1-phosphatidyl-1D-myo-inositol 3,5-bisphosphate (1-16:1, 2-16:1) [cell envelope]

3. 1-phosphatidyl-1D-myo-inositol 3,5-bisphosphate (1-18:0, 2-16:1) transport, vacuolar membrane-cell envelope (r_3951)
   1-phosphatidyl-1D-myo-inositol 3,5-bisphosphate (1-18:0, 2-16:1) [vacuolar membrane] ⇌ 1-phosphatidyl-1D-myo-inositol 3,5-bisphosphate (1-18:0, 2-16:1) [cell envelope]

4. 1-phosphatidyl-1D-myo-inositol 3,5-bisphosphate (1-18:1, 2-16:1) transport, vacuolar membrane-cell envelope (r_3952)
   1-phosphatidyl-1D-myo-inositol 3,5-bisphosphate (1-18:1, 2-16:1) [vacuolar membrane] ⇌ 1-phosphatidyl-1D-myo-inositol 3,5-bisphosphate (1-18:1, 2-16:1) [cell envelope]

5. 1-phosphatidyl-1D-myo-inositol 3,5-bisphosphate (1-16:0, 2-18:1) transport, vacuolar membrane-cell envelope (r_3953)
   1-phosphatidyl-1D-myo-inositol 3,5-bisphosphate (1-16:0, 2-18:1) [vacuolar membrane] ⇌ 1-phosphatidyl-1D-myo-inositol 3,5-bisphosphate (1-16:0, 2-18:1) [cell envelope]

6. 1-phosphatidyl-1D-myo-inositol 3,5-bisphosphate (1-16:1, 2-18:1) transport, vacuolar membrane-cell envelope (r_3954)
   1-phosphatidyl-1D-myo-inositol 3,5-bisphosphate (1-16:1, 2-18:1) [vacuolar membrane] ⇌ 1-phosphatidyl-1D-myo-inositol 3,5-bisphosphate (1-16:1, 2-18:1) [cell envelope]

7. 1-phosphatidyl-1D-myo-inositol 3,5-bisphosphate (1-18:0, 2-18:1) transport, vacuolar membrane-cell envelope (r_3955)
   1-phosphatidyl-1D-myo-inositol 3,5-bisphosphate (1-18:0, 2-18:1) [vacuolar membrane] ⇌ 1-phosphatidyl-1D-myo-inositol 3,5-bisphosphate (1-18:0, 2-18:1) [cell envelope]

8. 1-phosphatidyl-1D-myo-inositol 3,5-bisphosphate (1-18:1, 2-18:1) transport, vacuolar membrane-cell envelope (r_3956)
   1-phosphatidyl-1D-myo-inositol 3,5-bisphosphate (1-18:1, 2-18:1) [vacuolar membrane] ⇌ 1-phosphatidyl-1D-myo-inositol 3,5-bisphosphate (1-18:1, 2-18:1) [cell envelope]